AGORA2 Escherichia coli P0305260 4: Nucleotide interconversion
Organism: Escherichia coli P0305260 4
73 reactions and 48 genes.

1. Adenylate Kinase (ADK1), EC 2.7.4.3
   AMP + ATP <-> 2 ADP  (cytosol)
   Genes: 1116193.3.468_17.peg

2. adenylate kinase (Inorganic triphosphate) (ADK2), EC 2.7.4.3
   AMP + triphosphate(5-) <-> ADP + Diphosphate  (cytosol)
   Genes: ECP03052604_RS02350

3. Adentylate Kinase (GTP) (ADK3), EC 2.7.4.10, 2.7.4.4
   AMP + GTP <-> ADP + GDP  (cytosol)
   Genes: 1116193.3.468_17.peg

4. Adenylate Cyclase (ADNCYC), EC 4.6.1.1
   ATP -> 3,5-cyclic AMP(1-) + Diphosphate  (cytosol)
   Genes: (ECP03052604_RS16235 or ECP03052604_RS20490) or (ECP03052604_RS20490 or ECP03052604_RS16235)

5. ADPribose Diphosphatase (ADPRDP), EC 3.6.1.13
   ADPribose + H2O -> AMP + 2 H+ + alpha-D-Ribose 5-phosphate  (cytosol)
   Genes: ECP03052604_RS16095

6. AMP nucleosidase (AMPN), EC 3.2.2.4
   AMP + H2O -> Adenine + alpha-D-Ribose 5-phosphate  (cytosol)
   Genes: ECP03052604_RS10520

7. adenine deaminase (ADD), EC 3.5.4.2
   Adenine + H2O + H+ -> Hypoxanthine + Ammonium  (cytosol)
   Genes: ECP03052604_RS19785

8. hypoxanthine dehydrogenase (HXAND), EC 1.17.1.4
   H2O + Hypoxanthine + NAD+ -> H+ + NADH + Xanthine  (cytosol)
   Genes: ECP03052604_RS01365 or ECP03052604_RS15115 or ECP03052604_RS15120 or ECP03052604_RS15125

9. Purine-Nucleoside Phosphorylase (Xanthosine) (PUNP7), EC 2.4.2.-, 2.4.2.1
   phosphate + xanthosine <-> alpha-D-Ribose 1-phosphate + Xanthine  (cytosol)
   Genes: ECP03052604_RS23615 or ECP03052604_RS12700

10. Purine-Nucleoside Phosphorylase (Adenosine) (PUNP1), EC 2.4.2.1
   Adenosine + phosphate <-> Adenine + alpha-D-Ribose 1-phosphate  (cytosol)
   Genes: ECP03052604_RS23615 or ECP03052604_RS12700

11. Ap4A hydrolase (AP4AH), EC 3.6.1.41
   P(1),P(4)-bis(5-adenosyl) tetraphosphate(4-) + H2O -> 2 ADP + 2 H+  (cytosol)
   Genes: ECP03052604_RS00185

12. 3, 5-Bisphosphate Nucleotidase (BPNT), EC 3.1.3.7, 3.1.3.97
   H2O + adenosine 3,5-bismonophosphate(4-) -> AMP + phosphate  (cytosol)
   Genes: ECP03052604_RS22760

13. ATPcytidine 5-Phosphotransferase (CYTDK1), EC 2.7.1.213, 2.7.1.48
   ATP + Cytidine -> ADP + CMP + H+  (cytosol)
   Genes: ECP03052604_RS10975

14. cytidine kinase (GTP) (CYTDK2), EC 2.7.1.213, 2.7.1.48
   Cytidine + GTP -> CMP + GDP + H+  (cytosol)
   Genes: ECP03052604_RS10975

15. Cytidylate Kinase (CMP) (CYTK1), EC 2.7.4.14, 2.7.4.25
   ATP + CMP <-> ADP + CDP  (cytosol)
   Genes: ECP03052604_RS04630

16. adenylate kinase (CTP) (ADK5)
   AMP + CTP <-> ADP + CDP  (cytosol)
   Genes: 1116193.3.468_17.peg

17. Nucleoside-Diphosphate Kinase (ATP:CDP) (NDPK3), EC 2.7.4.6
   ATP + CDP <-> ADP + CTP  (cytosol)
   Genes: ECP03052604_RS13275

18. dCTP deaminase (DCTPD2), EC 3.5.4.13
   CTP + H2O + H+ -> Ammonium + UTP  (cytosol)
   Genes: ECP03052604_RS10970

19. CTP Synthase (NH3) (CTPS1), EC 6.3.4.2
   ATP + Ammonium + UTP -> ADP + CTP + 2 H+ + phosphate  (cytosol)
   Genes: ECP03052604_RS14490

20. ribonucleoside-triphosphate reductase (CTP) (RNTR3), EC 1.17.4.2
   CTP + Reduced thioredoxin -> dCTP + H2O + Oxidized thioredoxin  (cytosol)
   Genes: ECP03052604_RS22860

21. adenylate kinase (dCTP) (ADK8)
   AMP + dCTP <-> ADP + dCDP  (cytosol)
   Genes: 1116193.3.468_17.peg

22. Cytidylate Kinase (dCMP) (CYTK2), EC 2.7.4.13, 2.7.4.14, 2.7.4.25
   ATP + dCMP <-> ADP + dCDP  (cytosol)
   Genes: ECP03052604_RS04630

23. Nucleoside-Diphosphate Kinase (ATP:dCDP) (NDPK7), EC 2.7.4.6
   ATP + dCDP <-> ADP + dCTP  (cytosol)
   Genes: ECP03052604_RS13275

24. dCTP deaminase (DCTPD), EC 3.5.4.13
   dCTP + H2O + H+ -> dUTP + Ammonium  (cytosol)
   Genes: ECP03052604_RS10970

25. adenylate kinase (dUTP) (ADK11)
   AMP + dUTP <-> ADP + dUDP  (cytosol)
   Genes: 1116193.3.468_17.peg

26. Nucleoside-Diphosphate Kinase (ATP:dUDP) (NDPK6), EC 2.7.4.6
   ATP + dUDP <-> ADP + dUTP  (cytosol)
   Genes: ECP03052604_RS13275

27. UTPcytidine 5-phosphotransferase (CYTDK4), EC 2.7.1.48
   Cytidine + UTP -> CMP + H+ + UDP  (cytosol)
   Genes: ECP03052604_RS10975

28. Nucleoside-Diphosphate Kinase (ATP:UDP) (NDPK2), EC 2.7.4.6
   ATP + UDP <-> ADP + UTP  (cytosol)
   Genes: 1116193.3.2597_16.peg

29. ribonucleoside-triphosphate reductase (UTP) (RNTR4), EC 1.17.4.2
   Reduced thioredoxin + UTP -> dUTP + H2O + Oxidized thioredoxin  (cytosol)
   Genes: ECP03052604_RS22860

30. Uridine triphosphate:AMP phosphotransferase (UTPATPT), EC 2.7.4.10
   AMP + UTP <-> ADP + UDP  (cytosol)
   Genes: 1116193.3.468_17.peg

31. Ribonucleoside-Diphosphate Reductase (CDP) (RNDR3), EC 1.17.4.1
   CDP + Reduced thioredoxin -> dCDP + H2O + Oxidized thioredoxin  (cytosol)
   Genes: ECP03052604_RS11830 or (ECP03052604_RS13960 and ECP03052604_RS13950 and ECP03052604_RS13955) or ECP03052604_RS11825

32. Deoxyguanylate Kinase (dGMP:ATP) (DGK1), EC 2.7.4.12, 2.7.4.13, 2.7.4.8
   ATP + dGMP <-> ADP + dGDP  (cytosol)
   Genes: ECP03052604_RS19705 or ECP03052604_RS22070

33. adenylate kinase (dGTP) (ADK9)
   AMP + dGTP <-> ADP + dGDP  (cytosol)
   Genes: 1116193.3.468_17.peg

34. Nucleoside-Diphosphate Kinase (ATP:dGDP) (NDPK5), EC 2.7.4.6
   ATP + dGDP <-> ADP + dGTP  (cytosol)
   Genes: ECP03052604_RS13275

35. Deoxyuridine Kinase (ATP:Deoxyuridine) (DURIK1), EC 2.7.1.145, 2.7.1.21
   ATP + Deoxyuridine -> ADP + dUMP + H+  (cytosol)
   Genes: ECP03052604_RS06570

36. Thymidylate Synthase (TMDS), EC 2.1.1.45
   dUMP + 5,10-Methylenetetrahydrofolate -> 7,8-Dihydrofolate + dTMP  (cytosol)
   Genes: 1116193.3.2888_20.peg

37. DTMP Kinase (DTMPK), EC 2.7.4.12, 2.7.4.13, 2.7.4.9
   ATP + dTMP -> ADP + dTDP  (cytosol)
   Genes: ECP03052604_RS05945

38. adenylate kinase (dTTP) (ADK10)
   AMP + dTTP <-> ADP + dTDP  (cytosol)
   Genes: 1116193.3.468_17.peg

39. Nucleoside-Diphosphate Kinase (ATP:dTDP) (NDPK4), EC 2.7.4.6
   ATP + dTDP <-> ADP + dTTP  (cytosol)
   Genes: ECP03052604_RS13275

40. Deoxyuridine Phosphorylase (DURIPP), EC 2.4.2.1, 2.4.2.2, 2.4.2.3, 2.4.2.4
   Deoxyuridine + phosphate <-> 2-Deoxy-D-ribose 1-phosphate + uracil  (cytosol)
   Genes: ECP03052604_RS23615

41. guanosine-5-triphosphate,3-diphosphate diphosphatase (GTPDPDP), EC 3.6.1.40
   Guanosine 3-diphosphate 5-triphosphate + H2O -> H+ + phosphate + Guanosine 3,5-bis(diphosphate)  (cytosol)
   Genes: ECP03052604_RS20345

42. guanosine-3,5-bis(diphosphate) 3-diphosphatase (PPGPPDP), EC 3.1.7.2
   H2O + Guanosine 3,5-bis(diphosphate) -> GDP + Diphosphate  (cytosol)
   Genes: ECP03052604_RS14510 or ECP03052604_RS19715

43. Inosine hydrolase (INSH), EC 3.2.2.8
   H2O + Inosine -> Hypoxanthine + D-ribose  (cytosol)
   Genes: ECP03052604_RS00075 or ECP03052604_RS11450

44. Nucleoside-Diphosphate Kinase (ATP:GDP) (NDPK1), EC 2.7.4.6
   ATP + GDP <-> ADP + GTP  (cytosol)
   Genes: ECP03052604_RS13275

45. 5-Nucleotidase (dAMP) (NTD6), EC 3.1.3.5, 3.1.3.89
   dAMP(2-) + H2O -> 2-deoxyadenosine + phosphate  (cytosol)
   Genes: ECP03052604_RS02380

46. Deoxyadenosine Deaminase (DADA), EC 3.5.4.4
   2-deoxyadenosine + H2O + H+ -> Deoxyinosine + Ammonium  (cytosol)
   Genes: ECP03052604_RS08395

47. 5-Nucleotidase (AMP) (NTD7), EC 3.1.3.5
   AMP + H2O -> Adenosine + phosphate  (cytosol)
   Genes: ECP03052604_RS02380

48. 5-Nucleotidase (dGMP) (NTD8), EC 3.1.3.5, 3.1.3.89
   dGMP + H2O -> Deoxyguanosine + phosphate  (cytosol)
   Genes: ECP03052604_RS02380

49. Ribonucleoside-Diphosphate Reductase (ADP) (RNDR1), EC 1.17.4.1
   ADP + Reduced thioredoxin -> dADP + H2O + Oxidized thioredoxin  (cytosol)
   Genes: ECP03052604_RS11830 or (ECP03052604_RS13950 and ECP03052604_RS13955 and ECP03052604_RS13960) or ECP03052604_RS11825

50. adenylate kinase (dATP) (ADK7)
   AMP + dATP <-> ADP + dADP  (cytosol)
   Genes: 1116193.3.468_17.peg

51. guanylate kinase (GMPdATP) (GK2), EC 2.7.4.8
   dATP + GMP <-> dADP + GDP  (cytosol)
   Genes: ECP03052604_RS22070 or ECP03052604_RS19705

52. Nucleoside-Diphosphate Kinase (ATP:dADP) (NDPK8), EC 2.7.4.6
   ATP + dADP <-> ADP + dATP  (cytosol)
   Genes: ECP03052604_RS13275

53. ATP:AMP Phosphotransferase Ec:2.7.4.11 (r0345)
   ATP + dAMP(2-) <-> ADP + dADP  (cytosol)
   Genes: ECP03052604_RS02350

54. Ribonucleoside-Diphosphate Reductase (GDP) (RNDR2), EC 1.17.4.1
   GDP + Reduced thioredoxin -> dGDP + H2O + Oxidized thioredoxin  (cytosol)
   Genes: ECP03052604_RS11830 or (ECP03052604_RS13960 and ECP03052604_RS13955 and ECP03052604_RS13950) or ECP03052604_RS11825

55. Ribonucleoside-Diphosphate Reductase (UDP) (RNDR4), EC 1.17.4.1
   Reduced thioredoxin + UDP -> dUDP + H2O + Oxidized thioredoxin  (cytosol)
   Genes: ECP03052604_RS11830 or (ECP03052604_RS13960 and ECP03052604_RS13950 and ECP03052604_RS13955) or ECP03052604_RS11825

56. ribonucleoside-triphosphate reductase (ATP) (RNTR1), EC 1.17.4.2
   ATP + Reduced thioredoxin -> dATP + H2O + Oxidized thioredoxin  (cytosol)
   Genes: ECP03052604_RS22860

57. ribonucleoside-triphosphate reductase (GTP) (RNTR2), EC 1.17.4.2
   GTP + Reduced thioredoxin -> dGTP + H2O + Oxidized thioredoxin  (cytosol)
   Genes: ECP03052604_RS22860

58. Sulfate Adenylyltransferase (SADT), EC 2.7.7.4
   ATP + H+ + sulfate -> 5-adenylyl sulfate(2-) + Diphosphate  (cytosol)
   Genes: 1116193.3.2807_9.peg or 1116193.3.2808_10.peg

59. Adenylyl-Sulfate Kinase (ADSK), EC 2.7.1.25
   5-adenylyl sulfate(2-) + ATP -> ADP + H+ + Phosphoadenosine phosphosulfate  (cytosol)
   Genes: 1116193.3.2805.peg or 1116193.3.2806.peg

60. Thymidine Kinase (ATP:Thymidine) (TMDK1), EC 2.7.1.145, 2.7.1.21
   ATP + Thymidine -> ADP + dTMP + H+  (cytosol)
   Genes: ECP03052604_RS06570

61. UMP Kinase (UMPK), EC 2.7.4.14, 2.7.4.22, 2.7.4.4
   ATP + UMP <-> ADP + UDP  (cytosol)

62. Adenylosuccinate Synthase (ADSS), EC 6.3.4.4
   L-aspartate + GTP + IMP -> N6-(1,2-Dicarboxyethyl)-AMP + GDP + 2 H+ + phosphate  (cytosol)
   Genes: 1116193.3.4453.peg

63. ITPcytidine 5-phosphotransferase (CYTDK3), EC 2.7.4.14
   Cytidine + ITP(3-) -> CMP + H+ + IDP(3-)  (cytosol)
   Genes: ECP03052604_RS04630

64. Nucleoside-Diphosphate Kinase (ATP:IDP) (NDPK9), EC 2.7.4.6
   ATP + IDP(3-) <-> ADP + ITP(3-)  (cytosol)
   Genes: ECP03052604_RS13275

65. Guanylate Kinase (GMP:ATP) (GK1), EC 2.7.4.8
   ATP + GMP <-> ADP + GDP  (cytosol)
   Genes: ECP03052604_RS19705 or ECP03052604_RS22070

66. GMP Reductase (GMPR), EC 1.7.1.7
   GMP + 2 H+ + NADPH -> IMP + NADP+ + Ammonium  (cytosol)
   Genes: 1116193.3.89.peg

67. IMP Dehydrogenase (IMPD), EC 1.1.1.205
   H2O + IMP + NAD+ -> H+ + NADH + Xanthosine 5-phosphate  (cytosol)
   Genes: 1116193.3.2585_19.peg

68. GMP Synthase (GMPS2), EC 6.3.5.2
   ATP + L-glutamine + H2O + Xanthosine 5-phosphate -> AMP + L-glutamate + GMP + 2 H+ + Diphosphate  (cytosol)
   Genes: 1116193.3.2586_17.peg

69. 5-Nucleotidase (GMP) (NTD9), EC 3.1.3.5
   GMP + H2O -> Guanosine + phosphate  (cytosol)
   Genes: ECP03052604_RS02380

70. Guanosine ribohydrolase (GNNUC), EC 3.2.2.1
   Guanosine + H2O -> Guanine + D-ribose  (cytosol)
   Genes: ECP03052604_RS00075 or ECP03052604_RS11450

71. guanosine kinase (GSNK), EC 2.7.1.73
   ATP + Guanosine -> ADP + GMP + H+  (cytosol)
   Genes: ECP03052604_RS02365

72. 5-Nucleotidase (XMP) (NTD10), EC 3.1.3.5
   H2O + Xanthosine 5-phosphate -> phosphate + xanthosine  (cytosol)
   Genes: ECP03052604_RS02380

73. Xanthosine hydrolase (XTSNH), EC 3.2.2.8
   H2O + xanthosine -> D-ribose + Xanthine  (cytosol)
   Genes: ECP03052604_RS11450 or ECP03052604_RS00075

Genes: ECP03052604_RS19785, 1116193.3.468_17.peg, ECP03052604_RS02350, ECP03052604_RS16235, ECP03052604_RS20490, ECP03052604_RS16095, 1116193.3.2805.peg, 1116193.3.2806.peg, 1116193.3.4453.peg, ECP03052604_RS10520, ECP03052604_RS00185, ECP03052604_RS22760, ECP03052604_RS14490, ECP03052604_RS10975, ECP03052604_RS04630, ECP03052604_RS08395, ECP03052604_RS10970, ECP03052604_RS19705, ECP03052604_RS22070, ECP03052604_RS05945, ECP03052604_RS06570, ECP03052604_RS23615, 1116193.3.89.peg, 1116193.3.2586_17.peg, ECP03052604_RS00075, ECP03052604_RS11450, ECP03052604_RS02365, ECP03052604_RS20345, ECP03052604_RS01365, ECP03052604_RS15115, ECP03052604_RS15120, ECP03052604_RS15125, 1116193.3.2585_19.peg, ECP03052604_RS13275, 1116193.3.2597_16.peg, ECP03052604_RS02380, ECP03052604_RS14510, ECP03052604_RS19715, ECP03052604_RS12700, ECP03052604_RS11830, ECP03052604_RS13950, ECP03052604_RS13955, ECP03052604_RS13960, ECP03052604_RS11825, ECP03052604_RS22860, 1116193.3.2807_9.peg, 1116193.3.2808_10.peg, 1116193.3.2888_20.peg